# Cardiolipin Biosynthesis CL(14:1(9Z)/18:1(9Z)/18:1(11Z)/22:0) (PW011337)

Organism: Saccharomyces cerevisiae S288C
Source: YMDB

## Proteins
Probable 1-acyl-sn-glycerol-3-phosphate acyltransferase (SLC1, YDL052C, P33333); Glycerol-3-phosphate O-acyltransferase 1 (GPT1, YBL011W, P32784); Glycerol-3-phosphate O-acyltransferase 2 (GPT2, YKR067W, P36148); Lysophospholipid acyltransferase (ALE1, YOR175C, Q08548); CDP-diacylglycerol--glycerol-3-phosphate 3-phosphatidyltransferase (PGS1, YCL004W, P25578); Phosphatidate cytidylyltransferase (CDS1, YBR029C, P38221); Cardiolipin synthase (CRD1, YDL142C, Q07560); Lipase 5 (TGL5, YOR081C, Q12043); Lipase 4 (TGL4, YKR089C, P36165); Phosphatidylglycerophosphatase GEP4, mitochondrial (GEP4, YHR100C, P38812); Taz1p (N1NWI7); Cld1p (N1P9W4); Mitochondrial distribution and morphology protein 35 (MDM35, YKL053C-A, O60200); Mitochondrial distribution and morphology protein 10 (MDM10, YAL010C, P18409); Maintenance of mitochondrial morphology protein 1 (MMM1, YLL006W, P41800); Mitochondrial distribution and morphology protein 34 (MDM34, YGL219C, P53083); Phosphatidate cytidylyltransferase, mitochondrial (TAM41, YGR046W, P53230); Protein UPS1, mitochondrial (UPS1, YLR193C, Q05776); Lysophosphatidic acid:oleoyl-CoA acyltransferase 1 (LOA1, YPR139C, Q06508); Mitochondrial distribution and morphology protein 12 (MDM12, YOL009C, Q92328)

## Metabolites
Coenzyme A; Glycerol 3-phosphate; Pyrophosphate; LPA(16:0/0:0); Cytidine triphosphate; Palmityl-CoA; Dihydroxyacetone phosphate; Cytidine monophosphate; NADPH; NADP; hexadec-2-enoyl-CoA; palmitoyl-CoA; hydron; water; phosphate; PA(16:0/16:1(9Z)); CL(14:1(9Z)/18:1(9Z)/18:1(11Z)/22:0); 1-MLCL(0:0/16:0/16:0/16:0); 2-MLCL(16:0/16:0/16:0/0:0); CDP-DG(14:1(9Z)/18:1(9Z)); CDP-DG(18:1(11Z)/22:0); PA(14:1(9Z)/18:1(9Z)); PGP(14:1(9Z)/18:1(9Z)); PG(14:1(9Z)/18:1(9Z)); Glycerone phosphate

## Reactions of these enzymes among the pathway's metabolites
1. PA(14:1(9Z)/18:1(9Z)) + Hydrogen Ion + Cytidine triphosphate => Pyrophosphate + CDP-DG(14:1(9Z)/18:1(9Z)); enzyme: Phosphatidate cytidylyltransferase (CDS1), Phosphatidate cytidylyltransferase, mitochondrial (TAM41)
2. CDP-DG(14:1(9Z)/18:1(9Z)) + Glycerol 3-phosphate => PGP(14:1(9Z)/18:1(9Z)) + Hydrogen Ion + Cytidine monophosphate; enzyme: CDP-diacylglycerol--glycerol-3-phosphate 3-phosphatidyltransferase (PGS1)
3. PGP(14:1(9Z)/18:1(9Z)) + Water => Phosphate + PG(14:1(9Z)/18:1(9Z)); enzyme: Phosphatidylglycerophosphatase GEP4, mitochondrial (GEP4)
4. PG(14:1(9Z)/18:1(9Z)) + CDP-DG(18:1(11Z)/22:0) => Cytidine monophosphate + Hydrogen Ion + CL(14:1(9Z)/18:1(9Z)/18:1(11Z)/22:0); enzyme: Cardiolipin synthase (CRD1)
5. CL(14:1(9Z)/18:1(9Z)/18:1(11Z)/22:0) => 1-MLCL(0:0/16:0/16:0/16:0); enzyme: Cld1p (N1P9W4)
6. 2-MLCL(16:0/16:0/16:0/0:0) => CL(14:1(9Z)/18:1(9Z)/18:1(11Z)/22:0); enzyme: Taz1p (N1NWI7)